# Biosynthesis of nucleotide sugars - Ruania suaedae
KEGG pathway rsua01250
Organism: Ruania suaedae (Prokaryotes > Bacteria > Actinomycetota > Ruania)
The steps and any description are KEGG's general ones. This genome's genes are matched to them by orthology.
Class: Pathway map

## UDP-MurNAc biosynthesis, Fru-6P => UDP-MurNAc (module M00995, complete in this genome)
(1) D-Fructose 6-phosphate => D-Glucosamine 6-phosphate. L-Glutamine + D-Fructose 6-phosphate <=> L-Glutamate + D-Glucosamine 6-phosphate (R00768, EC 2.6.1.16). Catalysed by glutamine---fructose-6-phosphate transaminase (isomerizing): glmS (LQF12_12810).
(2) D-Glucosamine 6-phosphate => alpha-D-Glucosamine 1-phosphate. alpha-D-Glucosamine 1-phosphate <=> D-Glucosamine 6-phosphate (R02060, EC 5.4.2.10). Catalysed by phosphoglucosamine mutase: glmM (LQF12_12845).
(3) alpha-D-Glucosamine 1-phosphate => N-Acetyl-alpha-D-glucosamine 1-phosphate. Acetyl-CoA + alpha-D-Glucosamine 1-phosphate <=> CoA + N-Acetyl-alpha-D-glucosamine 1-phosphate (R05332, EC 2.3.1.157). Catalysed by bifunctional UDP-N-acetylglucosamine pyrophosphorylase / glucosamine-1-phosphate N-acetyltransferase: glmU (LQF12_04140).
(4) N-Acetyl-alpha-D-glucosamine 1-phosphate => UDP-N-acetyl-alpha-D-glucosamine. UTP + N-Acetyl-alpha-D-glucosamine 1-phosphate <=> Diphosphate + UDP-N-acetyl-alpha-D-glucosamine (R00416, EC 2.7.7.23). Catalysed by bifunctional UDP-N-acetylglucosamine pyrophosphorylase / glucosamine-1-phosphate N-acetyltransferase: glmU.
(5) UDP-N-acetyl-alpha-D-glucosamine => UDP-N-acetyl-3-(1-carboxyvinyl)-D-glucosamine. Phosphoenolpyruvate + UDP-N-acetyl-alpha-D-glucosamine <=> UDP-N-acetyl-3-(1-carboxyvinyl)-D-glucosamine + Orthophosphate (R00660, EC 2.5.1.7). Catalysed by UDP-N-acetylglucosamine 1-carboxyvinyltransferase: murA (LQF12_10765), LQF12_12530.
(6) UDP-N-acetyl-3-(1-carboxyvinyl)-D-glucosamine => UDP-N-acetylmuramate. UDP-N-acetylmuramate + NAD+ <=> UDP-N-acetyl-3-(1-carboxyvinyl)-D-glucosamine + NADH + H+ (R03191, EC 1.3.1.98). Catalysed by UDP-N-acetylmuramate dehydrogenase: LQF12_13280. Alternatively: UDP-N-acetylmuramate + NADP+ <=> UDP-N-acetyl-3-(1-carboxyvinyl)-D-glucosamine + NADPH + H+ (R03192, EC 1.3.1.98). Catalysed by UDP-N-acetylmuramate dehydrogenase: LQF12_13280.

## UDP-Glc biosynthesis, Glc => UDP-Glc (module M00549, complete in this genome)
(1) alpha-D-Glucose => alpha-D-Glucose 6-phosphate. ATP + alpha-D-Glucose <=> ADP + alpha-D-Glucose 6-phosphate (R01786, EC 2.7.1.2). Catalysed by glucokinase: LQF12_03080, LQF12_07100. Alternatively: Polyphosphate + alpha-D-Glucose <=> Polyphosphate + alpha-D-Glucose 6-phosphate (R02189, EC 2.7.1.63). Catalysed by polyphosphate glucokinase: LQF12_09050, LQF12_12865.
(2) alpha-D-Glucose 6-phosphate => D-Glucose 1-phosphate. D-Glucose 1-phosphate <=> alpha-D-Glucose 6-phosphate (R00959, EC 5.4.2.2). Catalysed by phosphoglucomutase: pgm (LQF12_01635).
(3) D-Glucose 1-phosphate => UDP-glucose. UTP + D-Glucose 1-phosphate <=> Diphosphate + UDP-glucose (R00289, EC 2.7.7.9). Catalysed by UTP--glucose-1-phosphate uridylyltransferase: LQF12_03230.

## dTDP-L-Rha biosynthesis, Glc-1P => dTDP-L-Rha (module M00793, complete in this genome)
(1) D-Glucose 1-phosphate => dTDP-glucose. dTTP + D-Glucose 1-phosphate <=> Diphosphate + dTDP-glucose (R02328, EC 2.7.7.24). Catalysed by glucose-1-phosphate thymidylyltransferase: rfbA (LQF12_12995).
(2) dTDP-glucose => dTDP-4-oxo-6-deoxy-D-glucose. dTDP-glucose <=> dTDP-4-oxo-6-deoxy-D-glucose + H2O (R06513, EC 4.2.1.46). Catalysed by dTDP-glucose 4,6-dehydratase: rfbB (LQF12_13000).
(3) dTDP-4-oxo-6-deoxy-D-glucose <=> dTDP-4-dehydro-beta-L-rhamnose (R06514, EC 5.1.3.13). Catalysed by dTDP-4-dehydrorhamnose 3,5-epimerase/reductase: LQF12_13005.
(4) dTDP-4-dehydro-beta-L-rhamnose => dTDP-L-rhamnose. dTDP-L-rhamnose + NADP+ <=> dTDP-4-dehydro-beta-L-rhamnose + NADPH + H+ (R02777, EC 1.1.1.133). Catalysed by dTDP-4-dehydrorhamnose reductase: LQF12_10075; dTDP-4-dehydrorhamnose 3,5-epimerase/reductase: LQF12_13005.

## GDP-Man biosynthesis, Fru-6P => GDP-Man (module M01000, complete in this genome)
(1) D-Fructose 6-phosphate <=> D-Mannose 6-phosphate. D-Mannose 6-phosphate <=> D-Fructose 6-phosphate (R00772, EC 5.3.1.8). Catalysed by mannose-6-phosphate isomerase: LQF12_03085, LQF12_09820, manA (LQF12_11985).
(2) D-Mannose 6-phosphate <=> D-Mannose 1-phosphate (R01818, EC 5.4.2.8). Catalysed by phosphomannomutase: LQF12_04785, LQF12_11950.
(3) D-Mannose 1-phosphate => GDP-mannose. GTP + D-Mannose 1-phosphate <=> Diphosphate + GDP-mannose (R00885, EC 2.7.7.13). Catalysed by mannose-1-phosphate guanylyltransferase: LQF12_04620.

## UDP-Gal biosynthesis, Gal => UDP-Gal (module M00554, complete in this genome)
(1) alpha-D-Galactose => alpha-D-Galactose 1-phosphate. ATP + alpha-D-Galactose <=> ADP + alpha-D-Galactose 1-phosphate (R01092, EC 2.7.1.6). Catalysed by galactokinase: galK (LQF12_04600).
(2) alpha-D-Galactose 1-phosphate => UDP-alpha-D-galactose. UDP-glucose + alpha-D-Galactose 1-phosphate <=> D-Glucose 1-phosphate + UDP-alpha-D-galactose (R00955, EC 2.7.7.12). Catalysed by UDPglucose--hexose-1-phosphate uridylyltransferase: galT (LQF12_04605).

## Further reactions
- UDP-N-acetyl-alpha-D-glucosamine => UDP-N-acetyl-2-amino-2-deoxy-D-glucuronate. UDP-N-acetyl-alpha-D-glucosamine + 2 NAD+ + H2O <=> UDP-N-acetyl-2-amino-2-deoxy-D-glucuronate + 2 NADH + 2 H+ (R00421, EC 1.1.1.136). Catalysed by UDP-N-acetyl-D-glucosamine dehydrogenase: LQF12_11880.
- UDP-2-acetamido-3-amino-2,3-dideoxy-alpha-D-glucuronate => UDP-2,3-diacetamido-2,3-dideoxy-alpha-D-glucuronate. Acetyl-CoA + UDP-2-acetamido-3-amino-2,3-dideoxy-alpha-D-glucuronate <=> CoA + UDP-2,3-diacetamido-2,3-dideoxy-alpha-D-glucuronate (R10100, EC 2.3.1.201). Catalysed by UDP-2-acetamido-3-amino-2,3-dideoxy-glucuronate N-acetyltransferase: LQF12_12115.
- UDP-glucose => UDP-glucuronate. UDP-glucose + H2O + 2 NAD+ <=> UDP-glucuronate + 2 NADH + 2 H+ (R00286, EC 1.1.1.22). Catalysed by UDPglucose 6-dehydrogenase: LQF12_11870.
- UDP-N-acetyl-alpha-D-glucosamine <=> UDP-N-acetyl-D-mannosamine (R00420, EC 5.1.3.14). Catalysed by UDP-N-acetylglucosamine 2-epimerase (non-hydrolysing): wecB (LQF12_12020).
- UDP-glucose <=> UDP-alpha-D-galactose (R00291, EC 5.1.3.2). Catalysed by UDP-glucose 4-epimerase: galE (LQF12_05900), galE (LQF12_14220).
- D-Glucose 1-phosphate => ADP-glucose. ATP + D-Glucose 1-phosphate <=> Diphosphate + ADP-glucose (R00948, EC 2.7.7.27). Catalysed by glucose-1-phosphate adenylyltransferase: glgC (LQF12_07030).
- alpha-D-Glucose 6-phosphate <=> D-Fructose 6-phosphate (R13199, EC 5.3.1.9). Catalysed by glucose-6-phosphate isomerase: pgi (LQF12_15095).
- D-Fructose => D-Fructose 6-phosphate. ATP + D-Fructose <=> ADP + D-Fructose 6-phosphate (R00760, EC 2.7.1.4). Catalysed by fructokinase: LQF12_12520.

## Modules complete in this genome
- UDP-Glc biosynthesis, Glc => UDP-Glc (M00549)
- UDP-Gal biosynthesis, Gal => UDP-Gal (M00554)
- dTDP-L-Rha biosynthesis, Glc-1P => dTDP-L-Rha (M00793)
- UDP-GlcNAc biosynthesis, prokaryotes, Fru-6P => UDP-GlcNAc (M00909)
- UDP-MurNAc biosynthesis, Fru-6P => UDP-MurNAc (M00995)
- GDP-Man biosynthesis, Fru-6P => GDP-Man (M01000)
